D-Glutamine and D-glutamate metabolism in an organism or community that the file does not name
Subsystem of bin53.mdl (vicru93/Community-scale-metabolic-modelling-in-AD), a genome-scale metabolic model of an organism or community that the file does not name. It holds 3 reactions and 6 genes.
The model file names no subsystems; reactions are grouped by the subsystem or pathway that their identifiers have in BiGG, VMH, KEGG or MetaCyc, so a group may be only a fragment of its pathway.

reaction | equation | compartment | EC | gene rule | PMID
rxn02286_c0: UDP-N-acetylmuramate:L-alanine ligase (ADP-forming) | ATP + L-Alanine + UDP-MurNAc -> ADP + Phosphate + H+ + UDP-N-acetylmuramoyl-L-alanine | cytosol | 6.3.2.8 | bin53.fa_assembly.RAST.CDS.4_mRNA and bin53.fa_assembly.RAST.CDS.4 | -
rxn02008_c0: UDP-N-acetylmuramoyl-L-alanine:D-glutamate ligase(ADP-forming) | ATP + D-Glutamate + UDP-N-acetylmuramoyl-L-alanine -> ADP + Phosphate + H+ + UDP-N-acetylmuramoyl-L-alanyl-D-glutamate | cytosol | 6.3.2.9 | bin53.fa_assembly.RAST.CDS.267_mRNA and bin53.fa_assembly.RAST.CDS.267 | -
rxn00193_c0: glutamate racemase | L-Glutamate <-> D-Glutamate | cytosol | 5.1.1.3 | bin53.fa_assembly.RAST.CDS.77 and bin53.fa_assembly.RAST.CDS.77_mRNA | -

Genes: bin53.fa_assembly.RAST.CDS.4_mRNA, bin53.fa_assembly.RAST.CDS.4, bin53.fa_assembly.RAST.CDS.267_mRNA, bin53.fa_assembly.RAST.CDS.267, bin53.fa_assembly.RAST.CDS.77, bin53.fa_assembly.RAST.CDS.77_mRNA